Reactions with no subsystem in Neisseria meningitidis serogroup B (strain NZ-05/33)
Subsystem of Path2Models BMID000000142612, a genome-scale metabolic model of Neisseria meningitidis serogroup B (strain NZ-05/33). It holds 18 reactions and 28 genes.

1. succinate:acceptor oxidoreductase, EC 1.3.99.1
   AH2 + fumarate(2-) ⇌ succinate(2-) + an oxidized electron acceptor  (intracellular)
   Genes: NMBNZ0533_0998 or NMBNZ0533_0999 or NMBNZ0533_1000 or NMBNZ0533_1001

2. O3-acetyl-L-serine:thiosulfate 2-amino-2-carboxyethyltransferase (reducing, L-cysteine-forming), EC 2.5.1.47, 2.5.1.49, 4.2.99.8
   H(+) + thioredoxin + trioxidosulfanidosulfate(1-) + O-acetyl-L-serine zwitterion ⇌ thioredoxin disulfide + acetate + L-cysteine zwitterion + HSO(3)(-)  (intracellular)
   Genes: NMBNZ0533_0814

3. citrate oxaloacetate-lyase (forming acetate from the pro-S carboxymethyl group of citrate), EC 4.1.3.6
   citrate ⇌ acetate + oxaloacetate  (intracellular)
   Genes: NMBNZ0533_1003

4. methanol:hydrogen-peroxide oxidoreductase, EC 1.11.1.21, 1.11.1.6, 1.11.1.7
   2 H2O + formaldehyde ⇌ methanol + hydrogen peroxide  (intracellular)
   Genes: NMBNZ0533_0222

5. Cystathionine L-homocysteine-lyase (deaminating), EC 4.4.1.8
   H2O + cystathionine ⇌ homocysteine zwitterion + NH4(+) + pyruvate  (intracellular)
   Genes: NMBNZ0533_0851

6. 2-Acetolactate pyruvate-lyase (carboxylating), EC 2.2.1.6
   pyruvate + 2-Hydroxyethyl-ThPP ⇌ H(+) + 2-acetyllactate + Thiamine diphosphate  (intracellular)
   Genes: NMBNZ0533_1549 or NMBNZ0533_1550

7. pyruvate:NAD+ 2-oxidoreductase (CoA-acetylating), EC 1.2.1.-, 1.2.1.51, 1.2.4.1, 1.8.1.4, 2.3.1.12
   CoA + pyruvate + NAD(+) ⇌ NADH(2-) + CO(2) + acetyl-CoA(4-)  (intracellular)
   Genes: NMBNZ0533_0997 or NMBNZ0533_1006 or NMBNZ0533_1328 or NMBNZ0533_1329 or NMBNZ0533_1331

8. Acetyl-CoA:carbon-dioxide ligase (ADP-forming), EC 6.4.1.2
   acetyl-CoA(4-) + Carboxybiotin-carboxyl-carrier protein ⇌ malonyl-CoA(5-) + Holo-[carboxylase]  (intracellular)
   Genes: NMBNZ0533_0465 or NMBNZ0533_0466 or NMBNZ0533_0725 or NMBNZ0533_1151

9. biotin-carboxyl-carrier-protein:carbon-dioxide ligase (ADP-forming), EC 6.3.4.14
   ATP + bicarbonate + Holo-[carboxylase] ⇌ Carboxybiotin-carboxyl-carrier protein + ADP + phosphate  (intracellular)
   Genes: NMBNZ0533_0465 or NMBNZ0533_0466 or NMBNZ0533_0725 or NMBNZ0533_1151

10. 2-Oxoglutarate dehydrogenase complex, EC 1.2.1.52, 1.2.4.2, 1.8.1.4, 2.3.1.61
   CoA + 2-oxoglutarate + NAD(+) ⇌ NADH(2-) + CO(2) + succinyl-CoA(5-)  (intracellular)
   Genes: NMBNZ0533_0997 or NMBNZ0533_1004 or NMBNZ0533_1005 or NMBNZ0533_1006 or NMBNZ0533_1331

11. 2-oxoglutarate:[dihydrolipoyllysine-residue succinyltransferase]-lipoyllysine 2-oxidoreductase (decarboxylating, acceptor-succinylating), EC 1.2.4.2
   2 H(+) + 2-oxoglutarate + Enzyme N6-(lipoyl)lysine ⇌ CO(2) + [Dihydrolipoyllysine-residue succinyltransferase] S-succinyldihydrolipoyllysine  (intracellular)
   Genes: NMBNZ0533_0997 or NMBNZ0533_1004 or NMBNZ0533_1005 or NMBNZ0533_1006 or NMBNZ0533_1331

12. RXN-13158.c, EC 1.1.1.85
   NAD(+) + (2R,3S)-3-isopropylmalate(2-) ⇌ NADH(2-) + CO(2) + 4-methyl-2-oxopentanoate  (intracellular)
   Genes: NMBNZ0533_1244

13. L-Histidinol:NAD+ oxidoreductase, EC 1.1.1.23
   3 H(+) + 2 NADH(2-) + L-histidine zwitterion ⇌ L-histidinol(1+) + H2O + 2 NAD(+)  (intracellular)
   Genes: NMBNZ0533_1555

14. citrate hydroxymutase, EC 4.2.1.3
   isocitrate(3-) ⇌ citrate  (intracellular)
   Genes: NMBNZ0533_1545 or NMBNZ0533_1816

15. 3-isopropylmalate dehydratase, EC 4.2.1.33
   (2S)-2-isopropylmalate(2-) ⇌ (2R,3S)-3-isopropylmalate(2-)  (intracellular)
   Genes: NMBNZ0533_1239 or NMBNZ0533_1241

16. BIOMASS_REACTION
   glycine + L-tyrosine zwitterion + L-aspartate(1-) + L-lysinium(1+) + L-threonine zwitterion + L-isoleucine zwitterion + L-leucine zwitterion + L-valine zwitterion + L-argininium(1+) + L-asparagine zwitterion + glutamate(1-) + L-glutamine zwitterion + L-proline + L-histidine zwitterion + L-alanine zwitterion + L-serine + L-cysteine zwitterion + L-methionine zwitterion + L-phenylalanine + L-tryptophan zwitterion + AMP + GMP(3-) + CMP + UMP(2-) + dAMP + dGMP(2-) + dCMP(2-) + dTMP + glycogen + ATP → ADP + phosphate + biomass  (biomass)

17. R07465
   2-iminoacetate + C15815 + L-tyrosine zwitterion ⇌ 4-methyl-5-(2-phosphonatooxyethyl)thiazole(2-)  (intracellular)
   Genes: NMBNZ0533_2004

18. R07464
   4-methyl-5-(2-phosphonatooxyethyl)thiazole(2-) ⇌ C15815 + 1-deoxy-D-xylulose 5-phosphate(2-) + L-tyrosine zwitterion  (intracellular)
   Genes: NMBNZ0533_2004